Methane metabolism in Actinoplanes sp. SE50/110
Subsystem of KBase model GCF_000237145.1, a genome-scale metabolic model of Actinoplanes sp. SE50/110. It holds 3 reactions and 3 genes.
The model file names no subsystems; reactions are grouped by the subsystem or pathway that their identifiers have in BiGG, VMH, KEGG or MetaCyc, so a group may be only a fragment of its pathway.

- ATP + D-fructose-6-phosphate <-> ADP + H+ + D-fructose-1,6-bisphosphate in the cytosol. ATP:D-fructose-6-phosphate 1-phosphotransferase (EC 2.7.1.11), encoded by ACPL_RS07900. KEGG R00756.
- H2O + D-fructose-1,6-bisphosphate -> Phosphate + D-fructose-6-phosphate in the cytosol. D-Fructose-1,6-bisphosphate 1-phosphohydrolase (EC 3.1.3.11), encoded by ACPL_RS37665. KEGG R00762.
- D-fructose-1,6-bisphosphate <-> Glycerone-phosphate + Glyceraldehyde3-phosphate in the cytosol. D-fructose-1,6-bisphosphate D-glyceraldehyde-3-phosphate-lyase (glycerone-phosphate-forming) (EC 4.1.2.13), encoded by ACPL_RS00530. KEGG R01068.